AGORA2 Clostridium symbiosum WAL 14673: Tyrosine metabolism
Organism: Clostridium symbiosum WAL 14673
6 reactions and 15 genes.

1. 2,4-dihydroxyhept-2-ene-1,7-dioic acid aldolase, EC 4.1.2.52
   2,4-Dihydroxyhept-2-enedioate → Pyruvate + Succinic semialdehyde  (cytosol)
   Genes: 742741.3.peg.3303
   MetaNetX MNXR59271

2. 4-Hydroxyphenyllactyl-CoA dehydratase
   (R)-3-(4-Hydroxyphenyl)lactyl-CoA ⇌ H2O + (R)-3-(4-Hydroxyphenyl)acrylyl-CoA  (cytosol)
   Genes: 742741.3.3905.peg or 742741.3.3906.peg

3. 4-Hydroxyphenylacrylyl-CoA oxidoreductase, electron bifurcating
   Oxidized ferredoxin + 2 H+ + 2 NADH + (R)-3-(4-Hydroxyphenyl)acrylyl-CoA ⇌ Reduced ferredoxin + 2 NAD+ + (R)-3-(4-Hydroxyphenyl)propionyl-CoA  (cytosol)
   Genes: 742741.3.3907.peg or 742741.3.3908.peg or 742741.3.3909.peg

4. prephenate dehydrogenase, EC 1.3.1.12
   NAD+ + Prephenate → 3-(4-hydroxyphenyl)pyruvate + CO2 + NADH  (cytosol)
   Genes: 742741.3.2077_15.peg
   MetaNetX MNXR4402

5. Tyrosine Transaminase, EC 2.6.1.1, 2.6.1.5, 2.6.1.57, 2.6.1.9
   2-Oxoglutarate + L-tyrosine ⇌ 3-(4-hydroxyphenyl)pyruvate + L-glutamate  (cytosol)
   Genes: 742741.3.1711_20.peg or 742741.3.2207_21.peg or 742741.3.2540_21.peg or 742741.3.2654_21.peg or 742741.3.2730_16_21.peg or 742741.3.2730_16_21.peg or 742741.3.2930_21.peg or 742741.3.3395_21.peg
   KEGG R00734; MetaNetX MNXR105000

6. PrephenateNADP+ oxidoreductase(decarboxylating), EC 1.3.1.13
   NADP+ + Prephenate → 3-(4-hydroxyphenyl)pyruvate + CO2 + NADPH  (cytosol)
   Genes: 742741.3.peg.2077
   MetaNetX MNXR4403